One subsystem of AGORA2 Stenotrophomonas maltophilia R551 3, a genome-scale metabolic model of Stenotrophomonas maltophilia R551 3, version 2.01: 3 reactions.

reaction | equation | compartment | EC | gene rule | PMID
N(alpha)-Benzyloxycarbonyl-L-leucine diffusion extracellular to periplasm | N(alpha)-Benzyloxycarbonyl-L-leucine [extracellular space] <=> N(alpha)-Benzyloxycarbonyl-L-leucine [periplasm] | several | - | - | -
Benzamide diffusion extracellular to periplasm | Benzamide [extracellular space] <=> Benzamide [periplasm] | several | - | - | -
Toluene diffusion extracellular to periplasm | Toluene [extracellular space] <=> Toluene [periplasm] | several | - | - | -

Subsystem: Transport, extracellular